Lactobacillus paracasei strain DPC2071 (Tjmoutinho/Lactobacillus): Pentose phosphate pathway
Organism: Lacticaseibacillus paracasei
18 reactions and 24 genes.
The model file names no subsystems; reactions are grouped by the subsystem or pathway that their identifiers have in BiGG, VMH, KEGG or MetaCyc, so a group may be only a fragment of its pathway.

1. beta-D-Glucose:NAD+ 1-oxoreductase (rxn01108_c), EC 1.1.1.118, 1.1.1.47
   NAD + beta-D-Glucose <=> NADH + H+ + Gluconolactone  (cytosol)
   Genes: 1597__SBML_DOTrSBML_DOT__peg_._2260 or 1597__SBML_DOTrSBML_DOT__peg_._2260

2. beta-D-Glucose:NADP+ 1-oxoreductase (rxn01109_c), EC 1.1.1.119, 1.1.1.47
   NADP + beta-D-Glucose <=> NADPH + H+ + Gluconolactone  (cytosol)
   Genes: 1597__SBML_DOTrSBML_DOT__peg_._2260 or 1597__SBML_DOTrSBML_DOT__peg_._2260

3. ATP:D-ribose 5-phosphotransferase (rxn00772_c), EC 2.7.1.15
   ATP + D-Ribose <=> ADP + H+ + ribose-5-phosphate  (cytosol)
   Genes: 1597__SBML_DOTrSBML_DOT__peg_._249

4. ATP:D-ribose-5-phosphate diphosphotransferase (rxn00770_c), EC 2.7.6.1
   ATP + ribose-5-phosphate <=> AMP + H+ + PRPP  (cytosol)
   Genes: 1597__SBML_DOTrSBML_DOT__peg_._2923 or 1597__SBML_DOTrSBML_DOT__peg_._631

5. D-Ribose 1,5-phosphomutase (rxn00778_c), EC 5.4.2.2, 5.4.2.7
   Ribose 1-phosphate <=> ribose-5-phosphate  (cytosol)
   Genes: 1597__SBML_DOTrSBML_DOT__peg_._191 or 1597__SBML_DOTrSBML_DOT__peg_._794

6. ATP:2-dehydro-3-deoxy-D-gluconate 6-phosphotransferase (rxn01123_c), EC 2.7.1.178, 2.7.1.45
   ATP + 2-keto-3-deoxygluconate <=> ADP + H+ + 2-Keto-3-deoxy-6-phosphogluconate  (cytosol)
   Genes: 1597__SBML_DOTrSBML_DOT__peg_._238 or 1597__SBML_DOTrSBML_DOT__peg_._995

7. 2-dehydro-3-deoxy-D-gluconate-6-phosphate D-glyceraldehyde-3-phosphate-lyase (rxn03884_c), EC 4.1.2.-, 4.1.2.14
   2-Keto-3-deoxy-6-phosphogluconate <=> Pyruvate + Glyceraldehyde3-phosphate  (cytosol)
   Genes: (1597__SBML_DOTrSBML_DOT__peg_._25 or 1597__SBML_DOTrSBML_DOT__peg_._2693 or 1597__SBML_DOTrSBML_DOT__peg_._2694) and 1597__SBML_DOTrSBML_DOT__peg_._25

8. sedoheptulose-7-phosphate:D-glyceraldehyde-3-phosphate glyceronetransferase (rxn01333_c), EC 2.2.1.2
   Glyceraldehyde3-phosphate + Sedoheptulose7-phosphate <=> D-fructose-6-phosphate + D-Erythrose4-phosphate  (cytosol)
   Genes: 1597__SBML_DOTrSBML_DOT__peg_._2746

9. 2-deoxy-D-ribose-5-phosphate acetaldehyde-lyase (D-glyceraldehyde-3-phosphate-forming) (rxn00784_c), EC 4.1.2.4
   deoxyribose-5-phosphate <=> Acetaldehyde + Glyceraldehyde3-phosphate  (cytosol)
   Genes: 1597__SBML_DOTrSBML_DOT__peg_._190 or 1597__SBML_DOTrSBML_DOT__peg_._2960

10. ATP:(R)-glycerate 2-phosphotransferase (rxn08647_c), EC 2.7.1.-, 2.7.1.165, 2.7.1.31
   ATP + Glycerate <=> ADP + H+ + 2-Phospho-D-glycerate  (cytosol)
   Genes: 1597__SBML_DOTrSBML_DOT__peg_._547

11. 2-Deoxy-D-ribose 1-phosphate 1,5-phosphomutase (rxn01986_c), EC 5.4.2.7
   deoxyribose-1-phosphate <=> deoxyribose-5-phosphate  (cytosol)
   Genes: 1597__SBML_DOTrSBML_DOT__peg_._191

12. Deoxyribokinase (rxn01987_c), EC 2.7.1.15
   ADP + H+ + deoxyribose-5-phosphate <=> ATP + Thyminose  (cytosol)
   Genes: 1597__SBML_DOTrSBML_DOT__peg_._249

13. ATP:D-Gluconate 6-phosphotransferase (rxn01275_c), EC 2.7.1.12
   ATP + GLCN <=> ADP + H+ + 6-Phospho-D-gluconate  (cytosol)
   Genes: 1597__SBML_DOTrSBML_DOT__peg_._1991 or 1597__SBML_DOTrSBML_DOT__peg_._1991

14. 6-Phospho-D-gluconate:NADP+ 2-oxidoreductase (decarboxylating) (rxn01115_c), EC 1.1.1.351, 1.1.1.44
   NADP + 6-Phospho-D-gluconate => NADPH + CO2 + D-Ribulose5-phosphate  (cytosol)
   Genes: 1597__SBML_DOTrSBML_DOT__peg_._1742 or 1597__SBML_DOTrSBML_DOT__peg_._1992

15. D-Ribulose-5-phosphate 3-epimerase (rxn01116_c), EC 5.1.3.1
   D-Ribulose5-phosphate <=> D-Xylulose5-phosphate  (cytosol)
   Genes: 1597__SBML_DOTrSBML_DOT__peg_._1680 or 1597__SBML_DOTrSBML_DOT__peg_._2122

16. D-Xylulose 5-phosphate D-glyceraldehyde-3-phosphate-lyase (adding phosphate; acetyl-phosphate-forming) (rxn01187_c), EC 4.1.2.22, 4.1.2.9
   Phosphate + D-Xylulose5-phosphate => H2O + Glyceraldehyde3-phosphate + Acetylphosphate  (cytosol)
   Genes: 1597__SBML_DOTrSBML_DOT__peg_._149 or 1597__SBML_DOTrSBML_DOT__peg_._2767

17. beta-D-Glucose-6-phosphate:NADP+ 1-oxoreductase (rxn01975_c), EC 1.1.1.49
   NADP + beta-D-Glucose 6-phosphate <=> NADPH + H+ + 6-phospho-D-glucono-1-5-lactone  (cytosol)
   Genes: 1597__SBML_DOTrSBML_DOT__peg_._1081

18. 6-Phospho-D-glucono-1,5-lactone lactonohydrolase (rxn01476_c), EC 3.1.1.31
   H2O + 6-phospho-D-glucono-1-5-lactone => H+ + 6-Phospho-D-gluconate  (cytosol)
   Genes: 1597__SBML_DOTrSBML_DOT__peg_._716